Cell wall biosynthesis in Helicobacter pylori NQ4044
Subsystem of AGORA2 Helicobacter pylori NQ4044, a genome-scale metabolic model of Helicobacter pylori NQ4044, version 2.01. It holds 25 reactions and 25 genes.
Reactions are grouped by the subsystem they have in other AGORA2 strains.

1. R07384 (CDPEAS)
   CMP + 2 H+ + Plasmenylethanolamine ⇌ 1-Alkenyl-2-acylglycerol + CDP-ethanolamine(1-)  (cytoplasm)
   Genes: WP_000967155.1 or AYS04_RS03410
   MetaNetX MNXR17268

2. Ethanolamine ammonia-lyase (ETHAAL), EC 4.3.1.7
   Ethanolamine → Acetaldehyde + Ammonium  (cytoplasm)
   Genes: WP_000893904.1 or AYS04_RS02915
   Rhea 15316; KEGG R00749; MetaNetX MNXR97968

3. glucosamine-1-phosphate N-acetyltransferase (G1PACT), EC 2.3.1.157
   Acetyl-CoA + D-Glucosamine 1-phosphate → N-Acetyl-D-glucosamine 1-phosphate + CoA + H+  (cytoplasm)
   Genes: 992028.3.908_5_4.peg
   MetaNetX MNXR2417

4. glutamine synthetase (uaaAgld) (GLNSP1), EC 6.3.1.2
   ATP + Ammonium + Undecaprenyl-diphospho-N-acetylmuramoyl-(N-acetylglucosamine)-L-alanyl-D-glutamyl-L-lysyl-D-alanyl-D-alanine → ADP + H+ + phosphate + Undecaprenyl-diphospho-N-acetylmuramoyl-(N-acetylglucosamine)-L-alanyl-D-glutaminyl-L-lysyl-D-alanyl-D-alanine  (cytoplasm)
   Genes: AYS04_RS03645
   MetaNetX MNXR83019

5. Hexadecanoyl(palmitoyl)-glycerol-3-phosphate O-acyltransferase (HDG3PACT)
   Glycerol 3-phosphate + fa6coa,Iso-C16:0 CoA Isohexadecanoyl-CoA ⇌ 1-hexadecanoyl-sn-glycerol 3-phosphate + CoA  (cytoplasm)
   Genes: WP_001875223.1 or (AYS04_RS08225 and AYS04_RS01530)
   MetaNetX MNXR80496

6. phosphoglucosamine mutase (PGAMT), EC 5.4.2.10
   D-Glucosamine 1-phosphate ⇌ D-Glucosamine 6-phosphate  (cytoplasm)
   Genes: 992028.3.1473_3.peg or 992028.3.155_3.peg
   MetaNetX MNXR4183

7. Stearoyl-glycerol-3-phosphate O-acyltransferase (SGAT)
   Glycerol 3-phosphate + Stearoyl-CoA (n-C18:0CoA) → 1-octadecanoyl-sn-glycerol 3-phosphate + CoA  (cytoplasm)
   Genes: WP_001875223.1 or (AYS04_RS01530 and AYS04_RS08225)
   MetaNetX MNXR92341

8. Tetradecanoyl-CoA(myristoyl)-glycerol-3-phosphate O-acyltransferase (TDG3PACT)
   Glycerol 3-phosphate + Tetradecanoyl-CoA (n-C14:0CoA) ⇌ 1-tetradecanoyl-sn-glycerol 3-phosphate + CoA  (cytoplasm)
   Genes: WP_001875223.1 or (AYS04_RS08225 and AYS04_RS01530)
   MetaNetX MNXR28660

9. DTDP-4-Dehydrorhamnose 3, 5-Epimerase (TDPDRE), EC 5.1.3.13
   dTDP-4-dehydro-6-deoxy-alpha-D-glucose(2-) → dTDP-4-dehydro-6-deoxy-L-mannose(2-)  (cytoplasm)
   MetaNetX MNXR74752

10. UDP-N-acetylenolpyruvoylglucosamine reductase (UAPGR), EC 1.1.1.158
   H+ + NADPH + UDP-N-acetyl-3-O-(1-carboxyvinyl)-D-glucosamine → NADP+ + UDP-N-acetylmuramate  (cytoplasm)
   Genes: WP_000890981.1 or AYS04_RS07715
   MetaNetX MNXR55988

11. UDP-N-acetylmuramoyl-L-alanine synthetase (UAMAS), EC 6.3.2.8
   L-alanine + ATP + UDP-N-acetylmuramate → ADP + H+ + phosphate + UDP-N-acetylmuramoyl-L-alanine  (cytoplasm)
   Genes: AYS04_RS04085 or WP_000897520.1
   MetaNetX MNXR55986

12. UDP-N-acetylmuramoyl-L-alanyl-D-glutamate synthetase (UAMAGS), EC 6.3.2.9
   ATP + D-Glutamate + UDP-N-acetylmuramoyl-L-alanine → ADP + H+ + phosphate + UDP-N-acetylmuramoyl-L-alanyl-D-glutamate  (cytoplasm)
   Genes: WP_000703444.1 or AYS04_RS03415
   MetaNetX MNXR5205

13. UDP-N-acetylmuramoyl-L-alanyl-D-glutamate:L-lysine ligase (AMAGLL)
   ATP + L-lysine + UDP-N-acetylmuramoyl-L-alanyl-D-glutamate ⇌ ADP + H+ + phosphate + UDP-N-acetylmuramoyl-L-alanyl-alpha-D-glutamyl-L-lysine  (cytoplasm)
   Genes: AYS04_RS04760 or WP_000816617.1

14. UDP-N-acetylmuramoyl-L-alanyl-D-glutamyl-meso-2,6-diaminopimelate synthetase (UAAGDS), EC 6.3.2.13
   meso-2,6-Diaminoheptanedioate + ATP + UDP-N-acetylmuramoyl-L-alanyl-D-glutamate → ADP + H+ + phosphate + UDP-N-acetylmuramoyl-L-alanyl-D-gamma-glutamyl-meso-2,6-diaminopimelate  (cytoplasm)
   Genes: AYS04_RS08150
   MetaNetX MNXR5186

15. UDP-N-acetylmuramoyl-L-alanyl-D-glutamyl-meso-2,6-diaminopimeloyl-D-alanyl-D-alanine synthetase (UGMDDS), EC 6.3.2.15
   D-Alanyl-D-alanine + ATP + UDP-N-acetylmuramoyl-L-alanyl-D-gamma-glutamyl-meso-2,6-diaminopimelate → ADP + H+ + phosphate + UDP-N-acetylmuramoyl-L-alanyl-D-glutamyl-meso-2,6-diaminopimeloyl-D-alanyl-D-alanine  (cytoplasm)
   MetaNetX MNXR5251

16. phospho-N-acetylmuramoyl-pentapeptide-transferase (meso-2,6-diaminopimelate) (PAPPT3), EC 2.7.8.13
   Undecaprenyl phosphate + UDP-N-acetylmuramoyl-L-alanyl-D-glutamyl-meso-2,6-diaminopimeloyl-D-alanyl-D-alanine → Undecaprenyl-diphospho-N-acetylmuramoyl-L-alanyl-D-glutamyl-meso-2,6-diaminopimeloyl-D-alanyl-D-alanine + UMP  (cytoplasm)
   Genes: AYS04_RS03410 or WP_000967155.1
   MetaNetX MNXR4101

17. UDP-N-acetylglucosamine-N-acetylmuramyl-(pentapeptide)pyrophosphoryl-undecaprenol N-acetylglucosamine transferase (UAGPT3), EC 2.4.1.227
   UDP-N-acetyl-alpha-D-glucosamine(2-) + Undecaprenyl-diphospho-N-acetylmuramoyl-L-alanyl-D-glutamyl-meso-2,6-diaminopimeloyl-D-alanyl-D-alanine → H+ + Undecaprenyl-diphospho-N-acetylmuramoyl-(N-acetylglucosamine)-L-ala-D-glu-meso-2,6-diaminopimeloyl-D-ala-D-ala + UDP  (cytoplasm)
   Genes: AYS04_RS06420 or WP_000666587.1
   MetaNetX MNXR55985

18. glutamine synthetase (uaagmda) (GLNSP3), EC 6.3.1.2
   ATP + Ammonium + Undecaprenyl-diphospho-N-acetylmuramoyl-(N-acetylglucosamine)-L-ala-D-glu-meso-2,6-diaminopimeloyl-D-ala-D-ala → ADP + H+ + phosphate + Undecaprenyl-diphospho-N-acetylmuramoyl-(N-acetylglucosamine)-L-alanyl-D-glutaminyl-meso-2,6-diaminopimeloyl-D-alanyl-D-alanine  (cytoplasm)
   Genes: AYS04_RS03645
   MetaNetX MNXR83021

19. Peptidoglycan subunit synthesis (PEPGLY)
   Peptidoglycan polymer (n-1 subunits) + H+ + Undecaprenyl-diphospho-N-acetylmuramoyl-(N-acetylglucosamine)-L-ala-D-glu-meso-2,6-diaminopimeloyl-D-ala-D-ala → Peptidoglycan polymer (n subunits) + CO2 + Undecaprenyl diphosphate  (cytoplasm)
   Genes: AYS04_RS03960
   MetaNetX MNXR67415

20. undecaprenyl-diphosphatase (UDCPDP), EC 3.6.1.27
   H2O + Undecaprenyl diphosphate → H+ + phosphate + Undecaprenyl phosphate  (cytoplasm)
   MetaNetX MNXR55989

21. phospho-N-acetylmuramoyl-pentapeptide-transferase (gamma-glutamate) (PAPPT2), EC 2.7.8.13
   UDP-N-acetylmuramoyl-L-alanyl-gamma-D-glutamyl-L-lysyl-D-alanyl-D-alanine + Undecaprenyl phosphate → Undecaprenyl-diphospho-N-acetylmuramoyl-L-alanyl-gamma-D-glutamyl-L-lysyl-D-alanyl-D-alanine + UMP  (cytoplasm)
   Genes: WP_000967155.1 or AYS04_RS03410
   MetaNetX MNXR55822

22. UDP-N-acetylglucosamine-N-acetylmuramyl-(pentapeptide)pyrophosphoryl-undecaprenol N-acetylglucosamine transferase (UAGPT2), EC 2.4.1.227
   Undecaprenyl-diphospho-N-acetylmuramoyl-L-alanyl-gamma-D-glutamyl-L-lysyl-D-alanyl-D-alanine + UDP-N-acetyl-alpha-D-glucosamine(2-) → H+ + Undecaprenyl-diphospho-N-acetylmuramoyl-(N-acetylglucosamine)-L-alanyl-gamma-D-glutamyl-L-lysyl-D-alanyl-D-alanine + UDP  (cytoplasm)
   Genes: AYS04_RS06420 or WP_000666587.1
   MetaNetX MNXR55984

23. glutamine synthetase (uaaGgla) (GLNSP2), EC 6.3.1.2
   ATP + Ammonium + Undecaprenyl-diphospho-N-acetylmuramoyl-(N-acetylglucosamine)-L-alanyl-gamma-D-glutamyl-L-lysyl-D-alanyl-D-alanine → ADP + H+ + phosphate + Undecaprenyl-diphospho-N-acetylmuramoyl-(N-acetylglucosamine)-L-alanyl-D-isoglutaminyl-L-lysyl-D-alanyl-D-alanine  (cytoplasm)
   Genes: AYS04_RS03645
   MetaNetX MNXR83020

24. Undecaprenyl diphosphate synthase (UDCPDPS), EC 2.5.1.31
   Farnesyl diphosphate + 8 Isopentenyl diphosphate → 8 Diphosphate + Undecaprenyl diphosphate  (cytoplasm)
   Genes: AYS04_RS06780
   MetaNetX MNXR55990

25. URFGTT, EC 2.1.1.-
   2-Octaprenyl-6-methoxy-1,4-benzoquinone + S-Adenosyl-L-methionine → 2-Octaprenyl-3-methyl-6-methoxy-1,4-benzoquinone + S-Adenosyl-L-homocysteine + H+  (cytoplasm)
   Genes: 992028.3.1696_13.peg
   MetaNetX MNXR56039